One subsystem of iPAU1129 (draeger-lab/SBMLsqueezer), a genome-scale metabolic model of Pseudomonas aeruginosa UCBPP-PA14: 13 reactions and 18 genes.

1. histidinol-phosphatase, EC 3.1.3.15
   H2O + L-histidinol-phosphate -> H+ + Phosphate + L-Histidinol  (cytoplasm)
   Genes: PA14_00070 or PA14_43620

2. histidinol dehydrogenase, EC 1.1.1.23
   2 NAD + H2O + L-Histidinol <-> 2 NADH + 3 H+ + L-Histidine  (cytoplasm)
   Genes: PA14_57780

3. histidinol-phosphate transaminase, EC 2.6.1.9
   2-Oxoglutarate + L-histidinol-phosphate <-> L-Glutamate + imidazole acetol-phosphate  (cytoplasm)
   Genes: PA14_57770 or PA14_23290 or PA14_31820

4. ATP phosphoribosyltransferase, EC 2.4.2.17
   ATP + PRPP -> PPi + Phosphoribosyl-ATP  (cytoplasm)
   Genes: PA14_57800

5. phosphoribosyl-ATP pyrophosphatase, EC 3.6.1.31
   H2O + Phosphoribosyl-ATP -> PPi + Phosphoribosyl-AMP  (cytoplasm)
   Genes: PA14_66950

6. phosphoribosyl-AMP cyclohydrolase, EC 3.5.4.19
   H2O + Phosphoribosyl-AMP <-> phosphoribosylformiminoaicar-phosphate  (cytoplasm)
   Genes: PA14_66940

7. 1-(5-phosphoribosyl)-5-[(5-phosphoribosylamino)methylideneamino)imidazole-4-carboxamide isomerase (irreversible), EC 5.3.1.16
   phosphoribosylformiminoaicar-phosphate <-> phosphoribulosylformimino-AICAR-phosphate  (cytoplasm)
   Genes: PA14_67890

8. Imidazole-glycerol-3-phosphate synthase, EC 2.4.2.-, 4.1.3.-, 4.3.2.10
   L-Glutamine + phosphoribulosylformimino-AICAR-phosphate -> H+ + L-Glutamate + AICAR + D-erythro-imidazol-glycerol-phosphate  (cytoplasm)
   Genes: PA14_67920 and PA14_67880

9. imidazoleglycerol-phosphate dehydratase, EC 4.2.1.19
   D-erythro-imidazol-glycerol-phosphate -> H2O + imidazole acetol-phosphate  (cytoplasm)
   Genes: PA14_67930

10. imidazolonepropionase, EC 3.5.2.7
   H2O + 4-Imidazolone-5-propanoate -> N-Formimino-L-glutamate  (cytoplasm)
   Genes: PA14_67250

11. formimidoylglutamase, EC 3.5.3.8
   H2O + N-Formimino-L-glutamate -> L-Glutamate + Formamide  (cytoplasm)
   Genes: PA14_23170 or PA14_67240

12. formimidoylglutamate deiminase, EC 3.5.3.13
   H2O + N-Formimino-L-glutamate <-> NH3 + N-Formyl-L-glutamate  (cytoplasm)
   Genes: PA14_67440

13. urocanase, EC 4.2.1.49
   4-Imidazolone-5-propanoate <-> H2O + Urocanate  (cytoplasm)
   Genes: PA14_67350

Genes: PA14_57780, PA14_00070, PA14_43620, PA14_67920, PA14_67880, PA14_23170, PA14_67240, PA14_57770, PA14_23290, PA14_31820, PA14_57800, PA14_66940, PA14_66950, PA14_67250, PA14_67350, PA14_67440, PA14_67890, PA14_67930

Subsystem: Histidine metabolism